iAZ900 (auz107/DS_Lab): Transport  Vacuolar
Organism: Saccharomyces cerevisiae S288C
26 reactions and 10 genes.

- L Arginine [cytosol] + H [vacuole] => H [cytosol] + L Arginine [vacuole]. L arginine transport in via proton antiport vacuolar, encoded by VBA2 [YBR293W].
- L Aspartate [vacuole] + H [vacuole] => L Aspartate [cytosol] + H [cytosol]. L aspartate transport out via proton symport vacuolar, encoded by AVT6 [YER119C].
- CO2 [cytosol] <=> CO2 [vacuole]. CO2 vacuolar transport, no gene assigned.
- glycogen [cytosol] => glycogen [vacuole]. Glycogen vacuolar transport via autophagy, no gene assigned.
- D Glucose [cytosol] <=> D Glucose [vacuole]. glucose transport vacuolar, no gene assigned.
- L Glutamate [vacuole] + H [vacuole] => L Glutamate [cytosol] + H [cytosol]. L glutamate transport out via proton symport vacuolar, encoded by AVT6 [YER119C].
- Reduced glutathione [cytosol] + ATP [vacuole] + H2O [vacuole] => ADP [vacuole] + Reduced glutathione [vacuole] + H [vacuole] + Phosphate [vacuole]. Reduced glutathione via ABC system vacuolar, encoded by YCF1 [YDR135C].
- H2O [cytosol] <=> H2O [vacuole]. H2O transport vacuolar, no gene assigned.
- L Histidine [cytosol] + H [vacuole] => H [cytosol] + L Histidine [vacuole]. L histidine transport in via proton antiport vacuolar, encoded by VBA2 [YBR293W] or VBA1 [YMR088C] or VBA3 [YCL069W].
- L Cystine [vacuole] + H [vacuole] => L Cystine [cytosol] + H [cytosol]. L cystine transport via proton symport vacuolar, encoded by ERS1 [YCR075C].
- L Lysine [cytosol] + H [vacuole] => H [cytosol] + L Lysine [vacuole]. L lysine transport in via proton antiport vacuolar, encoded by VBA2 [YBR293W] or VBA3 [YCL069W] or VBA1 [YMR088C].
- phosphatidylethanolamine yeast specific [cytosol] <=> phosphatidylethanolamine yeast specific [vacuole]. phosphatidylethanolamine vacuolar transport yeast specific, no gene assigned.
- H [cytosol] + Phosphate [cytosol] <=> H [vacuole] + Phosphate [vacuole]. phosphate vacuolar transport via proton symport, no gene assigned.
- phosphatidylserine yeast specific [cytosol] <=> phosphatidylserine yeast specific [vacuole]. phosphatidylserine vacuolar transport yeast specific, no gene assigned.
- taurocholic acid [cytosol] + ATP [vacuole] + H2O [vacuole] => ADP [vacuole] + H [vacuole] + Phosphate [vacuole] + taurocholic acid [vacuole]. Taurcholate via ABC system vacuolar, encoded by YBT1 [YLL048C].
- H [cytosol] + Trehalose [cytosol] <=> H [vacuole] + Trehalose [vacuole]. trehalose vacuolar transport via proton symport, no gene assigned.
- L Asparagine [cytosol] + H [vacuole] => H [cytosol] + L Asparagine [vacuole]. L asparagine transport in via proton antiport vacuolar, encoded by AVT1 [YJR001W].
- L Asparagine [vacuole] + H [vacuole] => L Asparagine [cytosol] + H [cytosol]. L asparagine transport out via proton symport vacuolar, encoded by AVT3 [YKL146W] or AVT4 [YNL101W].
- L Glutamine [cytosol] + H [vacuole] => H [cytosol] + L Glutamine [vacuole]. L glutamine transport in via proton antiport vacuolar, encoded by AVT1 [YJR001W].
- L Glutamine [vacuole] + H [vacuole] => L Glutamine [cytosol] + H [cytosol]. L glutamine transport out via proton symport vacuolar, encoded by AVT3 [YKL146W] or AVT4 [YNL101W].
- L Isoleucine [cytosol] + H [vacuole] => H [cytosol] + L Isoleucine [vacuole]. L isoleucine transport in via proton antiport vacuolar, encoded by AVT1 [YJR001W].
- H [vacuole] + L Isoleucine [vacuole] => H [cytosol] + L Isoleucine [cytosol]. L isoleucine transport out via proton symport vacuolar, encoded by AVT3 [YKL146W] or AVT4 [YNL101W].
- L Leucine [cytosol] + H [vacuole] => H [cytosol] + L Leucine [vacuole]. L leucine transport in via proton antiport vacuolar, encoded by AVT1 [YJR001W].
- H [vacuole] + L Leucine [vacuole] => H [cytosol] + L Leucine [cytosol]. L leucine transport out via proton symport vacuolar, encoded by AVT4 [YNL101W] or AVT3 [YKL146W].
- L Tyrosine [cytosol] + H [vacuole] => H [cytosol] + L Tyrosine [vacuole]. L tyrosine transport in via proton antiport vacuolar, encoded by VBA2 [YBR293W] or AVT1 [YJR001W].
- H [vacuole] + L Tyrosine [vacuole] => H [cytosol] + L Tyrosine [cytosol]. L tyrosine transport out via proton symport vacuolar, encoded by AVT3 [YKL146W] or AVT4 [YNL101W].

Genes: VBA2, AVT1, AVT3, AVT4, AVT6, YCF1, VBA1, VBA3, ERS1, YBT1